Styrene degradation in Maricaulis maris (strain MCS10)
Subsystem of Path2Models BMID000000141864, a genome-scale metabolic model of Maricaulis maris (strain MCS10). It holds 4 reactions and 5 genes.
The model assigns no subsystems; reactions are grouped by the KEGG pathway of their KEGG reaction, so a group may be only a fragment of its pathway. Arrows are two-way because the pipeline did not curate directions.

- 2 H2O + phenylacetonitrile <-> NH4(+) + phenylacetate in the intracellular. phenylacetonitrile aminohydrolase (EC 3.5.5.1), encoded by Mmar10_1113.
- 4-maleylacetoacetate <-> 4-fumarylacetoacetate(2-) in the intracellular. 4-Maleylacetoacetate cis-trans-isomerase (EC 5.2.1.2), encoded by MetaCyc_GHNB_2043_MONOMER.
- H2O + 4-fumarylacetoacetate(2-) <-> H(+) + acetoacetate + fumarate(2-) in the intracellular. 4-fumarylacetoacetate fumarylhydrolase (EC 3.7.1.2), encoded by Mmar10_1166 or MetaCyc_GHNB_1190_MONOMER or MetaCyc_GHNB_2042_MONOMER.
- H(+) + 4-maleylacetoacetate <-> homogentisate + dioxygen in the intracellular. Homogentisate:oxygen 1,2-oxidoreductase (decyclizing) (EC 1.13.11.5), no gene assigned.

Genes: Mmar10_1166, MetaCyc_GHNB_1190_MONOMER, MetaCyc_GHNB_2042_MONOMER, Mmar10_1113, MetaCyc_GHNB_2043_MONOMER